One subsystem of Lactobacillus plantarum strain 80 (Tjmoutinho/Lactobacillus), a genome-scale metabolic model of Lactiplantibacillus plantarum: 11 reactions and 7 genes.
The model file names no subsystems; reactions are grouped by the subsystem or pathway that their identifiers have in BiGG, VMH, KEGG or MetaCyc, so a group may be only a fragment of its pathway.

- NADP + 5-Methyltetrahydrofolate <-> NADPH + H+ + 5-10-Methylenetetrahydrofolate in the cytosol. 5-methyltetrahydrofolate:NADP+ oxidoreductase (EC 1.5.1.20), encoded by 1590_._157_._peg_._2074.
- NADP + 5-10-Methylenetetrahydrofolate <-> NADPH + 5-10-Methenyltetrahydrofolate in the cytosol. 5,10-methylenetetrahydrofolate:NADP+ oxidoreductase (EC 1.5.1.5), encoded by 1590_._157_._peg_._1425 and 1590_._157_._peg_._1425.
- H2O + 5-10-Methenyltetrahydrofolate <-> H+ + 10-Formyltetrahydrofolate in the cytosol. 5,10-Methenyltetrahydrofolate 5-hydrolase(decyclizing) (EC 3.5.4.9), encoded by 1590_._157_._peg_._1190 or (1590_._157_._peg_._1425 and 1590_._157_._peg_._1425).
- ATP + Formate + Tetrahydrofolate <-> ADP + Phosphate + 10-Formyltetrahydrofolate in the cytosol. Formate:tetrahydrofolate ligase (ADP-forming) (EC 6.3.4.3), encoded by 1590_._157_._peg_._1190.
- 2 H+ + Tetrahydrofolate + N-Formyl-GAR <-> H2O + 5-10-Methenyltetrahydrofolate + GAR in the cytosol. rxn03005 (EC 2.1.2.2), encoded by 1590_._157_._peg_._634.
- H2O + 5-10-Methenyltetrahydrofolate <-> H+ + 5-Formyltetrahydrofolate in the cytosol. S-Aminomethyldihydrolipoylprotein:(6S)-tetrahydrofolate aminomethyltransferase (ammonia-forming) (EC 2.1.2.10), encoded by 1590_._157_._peg_._634.
- L-Glutamate + 5-Formyltetrahydrofolate <-> H+ + Tetrahydrofolate + N-Formyl-L-glutamate in the cytosol. 5-Formyltetrahydrofolate:L-glutamate N-formiminotransferase (EC 2.1.2.5), encoded by 1590_._157_._peg_._1442.
- NADP + Tetrahydrofolate <-> NADPH + H+ + Dihydrofolate in the cytosol. 5,6,7,8-Tetrahydrofolate:NADP+ oxidoreductase (EC 1.5.1.3), encoded by 1590_._157_._peg_._1270.
- NADP + Dihydrofolate <-> NADPH + H+ + Folate in the cytosol. Dihydrofolate:NADP+ oxidoreductase (EC 1.5.1.3), encoded by 1590_._157_._peg_._1270.
- ATP + 5-Formyltetrahydrofolate -> ADP + Phosphate + 5-10-Methenyltetrahydrofolate in the cytosol. 5-Formyltetrahydrofolate cyclo-ligase (ADP-forming) (EC 6.3.3.2), encoded by 1590_._157_._peg_._1315.
- NAD + 5-Methyltetrahydrofolate <-> NADH + H+ + 5-10-Methylenetetrahydrofolate in the cytosol. 5-methyltetrahydrofolate:NAD+ oxidoreductase (EC 1.5.1.20), encoded by 1590_._157_._peg_._2074.

Subsystem: One carbon pool by folate